One subsystem of AGORA2 Streptococcus thermophilus JIM 8232, a genome-scale metabolic model of Streptococcus thermophilus JIM 8232, version 2.01: 27 reactions and 30 genes.

reaction | equation | compartment | EC | gene rule | PMID
4-amino-4-deoxychorismate synthase | chorismate + L-glutamine -> 4-amino-4-deoxychorismate + L-glutamate | cytosol | 2.6.1.85 | 1051074.3.1604_21.peg or 1051074.3.830_22.peg | -
4-aminobenzoate synthase | 4-amino-4-deoxychorismate -> 4-Aminobenzoate + H+ + Pyruvate | cytosol | 4.1.3.38 | 1051074.3.830_22.peg | -
dihydropteroate synthase | 2-Amino-4-hydroxy-6-hydroxymethyl-7,8-dihydropteridine + 4-Aminobenzoate -> Dihydropteroate + H2O | cytosol | 2.5.1.15 | (STH8232_RS07620 or folP) or WP_014621370.1 | -
dihydrofolate synthase | ATP + Dihydropteroate + L-glutamate -> ADP + 7,8-Dihydrofolate + H+ + phosphate | cytosol | 6.3.2.12 | 1051074.3.1547_11_19.peg or 1051074.3.415_11_19.peg | -
dihydrofolate reductase | 7,8-Dihydrofolate + NADP+ <-> Folate + NADPH | cytosol | 1.5.1.3 | STH8232_RS03350 or WP_014621336.1 | -
Dihydrofolate Reductase | 7,8-Dihydrofolate + H+ + NADPH <-> NADP+ + 5,6,7,8-Tetrahydrofolate | cytosol | 1.5.1.3 | 1051074.3.642_12.peg | -
5-Formyltetrahydrofolate:L-glutamate N-formiminotransferase | 5-formyltetrahydrofolate(2-) + L-glutamate <-> H+ + N-Formyl-L-glutamate + 5,6,7,8-Tetrahydrofolate | cytosol | - | STH8232_RS07130 or WP_014608534.1 | -
TetrahydrofolateL-glutamate gamma-ligase (ADP-forming) | ATP + L-glutamate + 5,6,7,8-Tetrahydrofolate -> ADP + H+ + phosphate + Tetrahydrofolyl-[Glu](2) | cytosol | 6.3.2.17 | 1051074.3.1547_11_19.peg or 1051074.3.415_11_19.peg | -
Formate-Tetrahydrofolate Ligase | ATP + Formate + 5,6,7,8-Tetrahydrofolate -> 10-Formyltetrahydrofolate + ADP + phosphate | cytosol | 6.3.2.17 | WP_014621438.1 or STH8232_RS04305 | -
Folylpolyglutamate Synthetase (10Fthf) | 10-Formyltetrahydrofolate + ATP + 4 L-glutamate -> 10-formyltetrahydrofolate-[Glu](5) + ADP + 3 H2O + H+ + phosphate | cytosol | 6.3.2.17 | (WP_014608016.1 or STH8232_RS07635 or STH8232_RS02275) and (STH8232_RS02275 or STH8232_RS07635 or WP_014621855.1) | -
Methenyltetrahydrofolate Cyclohydrolase | H2O + 5,10-Methenyltetrahydrofolate <-> 10-Formyltetrahydrofolate + H+ | cytosol | 3.5.4.9 | (WP_014621438.1 or STH8232_RS04305) or (STH8232_RS03520 and STH8232_RS03520) | -
Glutamate formiminotransferase (EC 2.1.2.5) @ Glutamate formyltransferase | 5-Formiminotetrahydrofolate + L-glutamate <-> N-Formimidoyl-L-glutamate + H+ + 5,6,7,8-Tetrahydrofolate | cytosol | 2.1.2.5 | WP_014608534.1 or STH8232_RS07130 | -
Glycine Cleavage System | Glycine + NAD+ + 5,6,7,8-Tetrahydrofolate -> CO2 + 5,10-Methylenetetrahydrofolate + NADH + Ammonium | cytosol | 2.1.2.10 | purN or STH8232_RS00260 | -
methylenetetrahydrofolate reductase NADPH2 | 5-Methyltetrahydrofolate + NADP+ <-> 2 H+ + 5,10-Methylenetetrahydrofolate + NADPH | cytosol | 1.5.1.20 | STH8232_RS04280 | -
Methylenetetrahydrofolate Dehydrogenase (NADP) | 5,10-Methylenetetrahydrofolate + NADP+ <-> 5,10-Methenyltetrahydrofolate + NADPH | cytosol | 1.5.1.5 | STH8232_RS03520 and STH8232_RS03520 | -
aminomethyltransferase | 5-formyltetrahydrofolate(2-) + H+ <-> H2O + 5,10-Methenyltetrahydrofolate | cytosol | - | STH8232_RS00260 or purN | -
rxn03005 | N2-Formyl-N1-(5-phospho-D-ribosyl)glycinamide + 2 H+ + 5,6,7,8-Tetrahydrofolate <-> N1-(5-Phospho-D-ribosyl)glycinamide + H2O + 5,10-Methenyltetrahydrofolate | cytosol | - | purN or STH8232_RS00260 | -
dihydropteroate synthase | 2-Amino-4-hydroxy-6-hydroxymethyl-7,8-dihydropteridine diphosphate + 4-Aminobenzoate -> Dihydropteroate + Diphosphate | cytosol | 2.5.1.15 | 1051074.3.1544.peg | -
alkaline phosphatase (Dihydroneopterin) | 7,8-dihydroneopterin 3-triphosphate(4-) + 3 H2O -> Dihydroneopterin + 2 H+ + 3 phosphate | cytosol | 3.1.3.1 | WP_014621364.1 | -
dihydroneopterin aldolase | Dihydroneopterin -> 2-Amino-4-hydroxy-6-hydroxymethyl-7,8-dihydropteridine + glycolaldehyde | cytosol | 4.1.2.25 | 1051074.3.1542_7.peg | -
2-amino-4-hydroxy-6-hydroxymethyldihydropteridine diphosphokinase | 2-Amino-4-hydroxy-6-hydroxymethyl-7,8-dihydropteridine + ATP -> 2-Amino-4-hydroxy-6-hydroxymethyl-7,8-dihydropteridine diphosphate + AMP + H+ | cytosol | 2.7.6.3 | 1051074.3.1541.peg | -
Meso-diaminopimelate D-dehydrogenase | meso-2,6-Diaminoheptanedioate + H2O + NADP+ <-> H+ + L-2-Amino-6-oxopimelate + NADPH + Ammonium | cytosol | 1.4.1.16 | 1051074.3.266.peg | -
5-Formethyltetrahydrofolate Cyclo-Ligase | 5-formyltetrahydrofolate(2-) + ATP -> ADP + 5,10-Methenyltetrahydrofolate + phosphate | cytosol | 6.3.3.2 | STH8232_RS09085 or WP_014621995.1 | -
GTP 7, 8-8, 9-Dihydrolase | GTP + H2O -> Formamidopyrimidine nucleoside triphosphate | cytosol | 3.5.4.16 | STH8232_RS07625 | -
Formamidopyrimidine Nucleoside Triphosphate 7, 8-8, 9-Dihydrolase | Formamidopyrimidine nucleoside triphosphate + H2O -> 2,5-Diaminopyrimidine nucleoside triphosphate + Formate + H+ | cytosol | 3.5.4.16 | STH8232_RS07625 | -
GTP 7, 8-8, 9-Dihydrolase | 2,5-Diaminopyrimidine nucleoside triphosphate -> 2,5-Diamino-6-(5-triphosphoryl-3,4-trihydroxy-2-oxopentyl)- amino-4-oxopyrimidine | cytosol | 3.5.4.16 | STH8232_RS07625 | -
2-Amino-4-Hydroxy-6- (Erythro-1, 2, 3-Trihydroxypropyl) Dihydropteridine Triphosphate 7, 8-8, 9-Dihydrolase | 7,8-dihydroneopterin 3-triphosphate(4-) + H2O -> 2,5-Diamino-6-(5-triphosphoryl-3,4-trihydroxy-2-oxopentyl)- amino-4-oxopyrimidine | cytosol | 3.5.4.16 | STH8232_RS07625 | -

Subsystem: Folate metabolism